Histidine metabolism in an organism or community that the file does not name
Subsystem of Escherichia_28 (cgj-tang/MAMBO_MCMC_run), a genome-scale metabolic model of an organism or community that the file does not name. It holds 10 reactions and 8 genes.
The model file names no subsystems; reactions are grouped by the subsystem or pathway that their identifiers have in BiGG, VMH, KEGG or MetaCyc, so a group may be only a fragment of its pathway.

reaction | equation | compartment | EC | gene rule | PMID
rxn02160_c0: L-Histidinol-phosphate phosphohydrolase | H2O + L-histidinol-phosphate => Phosphate + H+ + L-Histidinol | cytosol_0 | 3.1.3.15 | kb|g.3201.peg.503 | -
rxn02159_c0: L-Histidinol:NAD+ oxidoreductase | NAD + L-Histidinol <=> NADH + H+ + L-Histidinal | cytosol_0 | 1.1.1.23 | kb|g.3201.peg.753 | -
rxn00863_c0: L-Histidinal:NAD+ oxidoreductase | H2O + NAD + L-Histidinal => NADH + 2 H+ + L-Histidine | cytosol_0 | 1.1.1.23 | kb|g.3201.peg.753 | -
rxn02320_c0: 5-Amino-2-oxopentanoate:2-oxoglutarate aminotransferase | 2-Oxoglutarate + L-histidinol-phosphate <=> L-Glutamate + imidazole acetol-phosphate | cytosol_0 | 2.6.1.9 | (kb|g.3201.peg.581) and unknown gene | -
rxn00789_c0: 1-(5-Phospho-D-ribosyl)-ATP:pyrophosphate phosphoribosyl-transferase | ATP + PRPP => PPi + Phosphoribosyl-ATP | cytosol_0 | 2.4.2.17 | kb|g.3201.peg.110 | -
rxn02834_c0: Phosphoribosyl-ATP pyrophosphohydrolase | H2O + Phosphoribosyl-ATP => PPi + Phosphoribosyl-AMP | cytosol_0 | 3.6.1.31 | (kb|g.3201.peg.767) and (kb|g.3201.peg.767) | -
rxn02835_c0: 1-(5-phospho-D-ribosyl)-AMP 1,6-hydrolase | H2O + Phosphoribosyl-AMP <=> phosphoribosylformiminoaicar-phosphate | cytosol_0 | 3.5.4.19 | (kb|g.3201.peg.767) and (kb|g.3201.peg.767) | -
rxn03175_c0: N-(5'-Phospho-D-ribosylformimino)-5-amino-1- | phosphoribosylformiminoaicar-phosphate <=> phosphoribulosylformimino-AICAR-phosphate | cytosol_0 | 5.3.1.16 | kb|g.3201.peg.295 | -
rxn03135_c0: Imidazole-glycerol-3-phosphate synthase | L-Glutamine + phosphoribulosylformimino-AICAR-phosphate => L-Glutamate + H+ + D-erythro-imidazol-glycerol-phosphate + AICAR | cytosol_0 | 2.4.2.-, 4.1.3.-, 4.3.2.10 | (kb|g.3201.peg.619) and (kb|g.3201.peg.625) | -
rxn02473_c0: D-erythro-1-(Imidazol-4-yl)glycerol 3-phosphate hydro-lyase | D-erythro-imidazol-glycerol-phosphate => H2O + imidazole acetol-phosphate | cytosol_0 | 4.2.1.19 | kb|g.3201.peg.503 | -

Genes: kb|g.3201.peg.503, kb|g.3201.peg.767, kb|g.3201.peg.295, kb|g.3201.peg.581, kb|g.3201.peg.753, kb|g.3201.peg.110, kb|g.3201.peg.619, kb|g.3201.peg.625